Cofactor and Prosthetic Group Biosynthesis in an organism or community that the file does not name
Subsystem of iJSPcarbinolicus (Fxe/biomodels), a genome-scale metabolic model of an organism or community that the file does not name. It holds 65 reactions and 73 genes.
The model file names no subsystems; reactions are grouped by the subsystem or pathway that their identifiers have in BiGG, VMH, KEGG or MetaCyc, so a group may be only a fragment of its pathway.

1. Adenosyl cobainamide GTP transferase (ACBIPGT), EC 2.7.7.62
   adcobap + GTP C10H12N5O14P3 + H+ → adgcoba + Diphosphate
   Genes: Pcar_0487

2. acyl-carrier protein synthase (ACPS1), EC 2.7.8.7
   Apoprotein [acyl carrier protein] + Coenzyme A → ACP + H+ + Adenosine 3',5'-bisphosphate
   Genes: Pcar_1003

3. 4-amino-4-deoxychorismate synthase (ADCS), EC 2.6.1.85
   Chorismate + gln-L → 4-amino-4-deoxychorismate + glu-L
   Genes: Pcar_0977

4. 4-aminobenzoate synthase (ADCL), EC 4.1.3.38
   4-amino-4-deoxychorismate → 4-Aminobenzoate + H+ + Pyruvate
   Genes: Pcar_0976

5. 1-deoxy-D-xylulose 5-phosphate synthase (DXPS), EC 2.2.1.7
   Glyceraldehyde 3-phosphate + H+ + Pyruvate → CO2 + 1-deoxy-D-xylulose 5-phosphate
   Genes: Pcar_1667

6. Pyridoxine 5'-phosphate synthase (PDX5PS)
   1-deoxy-D-xylulose 5-phosphate + Nicotinamide adenine dinucleotide + O-Phospho-4-hydroxy-L-threonine → CO2 + H+ + 2 H2O + Nicotinamide adenine dinucleotide - reduced + Pyridoxine 5'-phosphate + Phosphate
   Genes: Pcar_0088 and Pcar_1002

7. thiazole phosphate synthesis (THZPSN)
   ATP C10H12N5O13P3 + cys-L + 1-deoxy-D-xylulose 5-phosphate + tyr-L → 4-Hydroxy-benzyl alcohol + 4-Methyl-5-(2-phosphoethyl)-thiazole + ala-L + AMP C10H12N5O7P + CO2 + H+ + H2O + Diphosphate
   Genes: Pcar_0610 or Pcar_0050 or (Pcar_0339 and Pcar_0340) or (Pcar_0609 and Pcar_0608) or Pcar_0611 or Pcar_0338

8. thiamine-phosphate diphosphorylase (TMPPP), EC 2.5.1.3
   2-Methyl-4-amino-5-hydroxymethylpyrimidine diphosphate + 4-Methyl-5-(2-phosphoethyl)-thiazole + H+ → Diphosphate + Thiamin monophosphate
   Genes: Pcar_0607 or Pcar_0342

9. thiamine-phosphate kinase (TMPK), EC 2.7.4.16
   ATP C10H12N5O13P3 + Thiamin monophosphate → ADP C10H12N5O10P2 + Thiamine diphosphate
   Genes: Pcar_0028

10. dihydrofolate synthase (DHFS), EC 6.3.2.12, 6.3.2.17
   ATP C10H12N5O13P3 + Dihydropteroate + glu-L → ADP C10H12N5O10P2 + 7,8-Dihydrofolate + H+ + Phosphate
   Genes: Pcar_0738

11. dihydrofolate reductase (DHFR), EC 1.5.1.3
   7,8-Dihydrofolate + H+ + Nicotinamide adenine dinucleotide phosphate - reduced ⇌ Nicotinamide adenine dinucleotide phosphate + 5,6,7,8-Tetrahydrofolate
   Genes: Pcar_2754

12. Glutamyl-tRNA synthetase (GLUTRS), EC 6.1.1, 6.1.1.17, 6.1.1.24
   ATP C10H12N5O13P3 + glu-L + TRNA (Glu) → AMP C10H12N5O7P + L-Glutamyl-tRNA(Glu) + Diphosphate
   Genes: Pcar_1650 or Pcar_2698

13. glutamyl-tRNA reductase (GLUTRR), EC 1.2.1.70
   L-Glutamyl-tRNA(Glu) + H+ + Nicotinamide adenine dinucleotide phosphate - reduced → L-Glutamate 1-semialdehyde + Nicotinamide adenine dinucleotide phosphate + TRNA (Glu)
   Genes: Pcar_3064

14. glutamate-1-semialdehyde aminotransferase (G1SAT), EC 5.4.3.8
   L-Glutamate 1-semialdehyde ⇌ 5-Amino-4-oxopentanoate
   Genes: Pcar_0266

15. porphobilinogen synthase (PPBNGS), EC 4.2.1.24
   2 5-Amino-4-oxopentanoate → H+ + 2 H2O + Porphobilinogen
   Genes: Pcar_3061

16. hydroxymethylbilane synthase (HMBS), EC 2.5.1.61, 4.3.1.8
   H2O + 4 Porphobilinogen → Hydroxymethylbilane + 4 Ammonium
   Genes: Pcar_3063

17. uroporphyrinogen-III synthase (UPP3S), EC 4.2.1.75
   Hydroxymethylbilane → H2O + Uroporphyrinogen III
   Genes: Pcar_3062

18. uroporphyrinogen methyltransferase (UPP3MT), EC 2.1.1.107
   2 S-Adenosyl-L-methionine + Uroporphyrinogen III → 2 S-Adenosyl-L-homocysteine + 2 H+ + Dihydrosirohydrochlorin C42H40N4O16
   Genes: Pcar_3062 or Pcar_0489

19. uroporphyrinogen decarboxylase (uroporphyrinogen III) (UPPDC1), EC 4.1.1.37
   4 H+ + Uroporphyrinogen III → 4 CO2 + Coproporphyrinogen III
   Genes: Pcar_0769

20. aspartate 1-decarboxylase (ASP1DC), EC 4.1.1.11, 4.1.1.15
   asp-L + H+ → ala-B + CO2
   Genes: Pcar_1828

21. pantothenate synthase (PANTS), EC 6.3.2.1
   ala-B + ATP C10H12N5O13P3 + (R)-Pantoate → AMP C10H12N5O7P + H+ + (R)-Pantothenate + Diphosphate
   Genes: Pcar_1829

22. pantothenate kinase (PNTK), EC 2.7.1.33
   ATP C10H12N5O13P3 + (R)-Pantothenate → D-4'-Phosphopantothenate + ADP C10H12N5O10P2 + H+

23. Cobinamide adenyltransferase (CBIAT), EC 2.5.1.17
   ATP C10H12N5O13P3 + Cobinamide + H2O ⇌ adcoba + Phosphate + Diphosphate
   Genes: Pcar_3106

24. cob(I)alamin adenosyltransferase (CBLAT), EC 2.5.1.17
   ATP C10H12N5O13P3 + Cob(I)alamin + H2O ⇌ cobamcoa + Phosphate + Diphosphate
   Genes: Pcar_3106 or Pcar_0482

25. 6-carboxyhexanoate-CoA ligase (CHCOAL), EC 6.2.1.14
   ATP C10H12N5O13P3 + Coenzyme A + Pimelate → AMP C10H12N5O7P + Pimeloyl-CoA + Diphosphate
   Genes: Pcar_1666

26. precorrin-2 C20-methyltransferase (CPC2MT), EC 2.1.1.151
   S-Adenosyl-L-methionine + Cobalt-precorrin-2 → S-Adenosyl-L-homocysteine + Cobalt-precorrin 3 + H+
   Genes: Pcar_0476

27. precorrin-3B C17-methyltransferase (CPC3MT), EC 2.1.1.131
   S-Adenosyl-L-methionine + Cobalt-precorrin 3 + H+ → S-Adenosyl-L-homocysteine + Cobalt-precorrin 4
   Genes: Pcar_0471 or Pcar_0472

28. precorrin-6A reductase (CPC6R), EC 1.3.1.54
   Cobalt-precorrin 6 + H+ + Nicotinamide adenine dinucleotide phosphate - reduced → Cobalt-dihydro-precorrin 6 + Nicotinamide adenine dinucleotide phosphate
   Genes: Pcar_0470

29. 3,4-Dihydroxy-2-butanone-4-phosphate synthase (DB4PS), EC 4.1.99.12
   ru5p-D → 3,4-dihydroxy-2-butanone 4-phosphate + Formate + H+
   Genes: Pcar_0884 or Pcar_1447

30. riboflavin synthase (RBFSa), EC 2.5.1.78, 2.5.1.9
   4-(1-D-Ribitylamino)-5-aminouracil + 3,4-dihydroxy-2-butanone 4-phosphate → 6,7-Dimethyl-8-(1-D-ribityl)lumazine + 2 H2O + Phosphate
   Genes: Pcar_1446 and Pcar_1448

31. riboflavin synthase (RBFSb), EC 2.5.1.9
   2 6,7-Dimethyl-8-(1-D-ribityl)lumazine → 4-(1-D-Ribitylamino)-5-aminouracil + Riboflavin C17H20N4O6
   Genes: Pcar_1446 and Pcar_1448

32. riboflavin kinase (RBFK), EC 2.7.1.26
   ATP C10H12N5O13P3 + Riboflavin C17H20N4O6 → ADP C10H12N5O10P2 + FMN C17H19N4O9P + H+
   Genes: Pcar_2151

33. FMN adenylyltransferase (FMNAT), EC 2.7.7.2
   ATP C10H12N5O13P3 + FMN C17H19N4O9P + H+ → Flavin adenine dinucleotide oxidized + Diphosphate
   Genes: Pcar_2151

34. dethiobiotin synthase (DBTS), EC 6.3.3.3
   ATP C10H12N5O13P3 + CO2 + 7,8-Diaminononanoate → ADP C10H12N5O10P2 + Dethiobiotin + 3 H+ + Phosphate
   Genes: Pcar_1459

35. 1,4-dihydroxy-2-naphthoate octaprenyltransferase (DHNAOT)
   1,4-Dihydroxy-2-naphthoate + Nicotinamide adenine dinucleotide + All-trans-Octaprenyl diphosphate → 2-Demethylmenaquinone 8 + CO2 + Nicotinamide adenine dinucleotide - reduced + Diphosphate

36. S-adenosylmethione:2-demethylmenaquinone methyltransferase (AMMQT8_2)
   2-Demethylmenaquinone 8 + S-Adenosyl-L-methionine → S-Adenosyl-L-homocysteine + H+ + Menaquinone 8
   Genes: Pcar_2359

37. diaminohydroxyphosphoribosylaminopyrimidine deaminase (DHPPDA2), EC 3.5.4.26
   2 5 Diamino 6 hydroxy 4 5 phosphoribosylamino pyrimidine C9H14N5O8P + H+ + H2O → 5-Amino-6-(5'-phosphoribosylamino)uracil + Ammonium
   Genes: Pcar_1445

38. 5-amino-6-(5-phosphoribosylamino)uracil reductase (APRAUR), EC 1.1.1.193
   5-Amino-6-(5'-phosphoribosylamino)uracil + H+ + Nicotinamide adenine dinucleotide phosphate - reduced → 5-Amino-6-(5'-phosphoribitylamino)uracil + Nicotinamide adenine dinucleotide phosphate
   Genes: Pcar_1445

39. 1-hydroxy-2-methyl-2-(E)-butenyl 4-diphosphate reductase (dmpp) (DMPPS), EC 1.17.1.2
   H+ + 1-hydroxy-2-methyl-2-(E)-butenyl 4-diphosphate + Nicotinamide adenine dinucleotide - reduced → Dimethylallyl diphosphate + H2O + Nicotinamide adenine dinucleotide
   Genes: Pcar_1883

40. dimethylallyltranstransferase (DMATT), EC 2.5.1.1
   Dimethylallyl diphosphate + Isopentenyl diphosphate → Geranyl diphosphate + Diphosphate
   Genes: Pcar_1668

41. geranyltranstransferase (GRTT), EC 2.5.1.10
   Geranyl diphosphate + Isopentenyl diphosphate → Farnesyl diphosphate + Diphosphate
   Genes: Pcar_1668

42. dephospho-CoA kinase (DPCOAK), EC 2.7.1.24
   ATP C10H12N5O13P3 + Dephospho-CoA → ADP C10H12N5O10P2 + Coenzyme A + H+
   Genes: Pcar_0757

43. GTP diphosphokinase (GTPDPK), EC 2.7.6.5
   ATP C10H12N5O13P3 + GTP C10H12N5O14P3 → AMP C10H12N5O7P + Guanosine 3'-diphosphate 5'-triphosphate + H+
   Genes: Pcar_1287

44. 4-hydroxybenzoate octaprenyltransferase (HBZOPT), EC 2.5.1.39
   4-Hydroxybenzoate + All-trans-Octaprenyl diphosphate → 3-Octaprenyl-4-hydroxybenzoate + Diphosphate
   Genes: Pcar_0316

45. 3-octaprenyl-4-hydroxybenzoate carboxy-lyase (OPHBDC), EC 4.1.1.98
   3-Octaprenyl-4-hydroxybenzoate + H+ → 2-Octaprenylphenol + CO2
   Genes: Pcar_3006 or Pcar_0318 or Pcar_3105

46. 2-Octaprenylphenol hydroxylase (OPHHX)
   2-Octaprenylphenol + 0.5 O2 → 2-Octaprenyl-6-hydroxyphenol
   Genes: Pcar_2342

47. hydroxymethylpyrimidine kinase (ATP) (HMPK1), EC 2.7.1.49
   4-Amino-5-hydroxymethyl-2-methylpyrimidine + ATP C10H12N5O13P3 → 4-Amino-2-methyl-5-phosphomethylpyrimidine + ADP C10H12N5O10P2 + H+
   Genes: Pcar_2235

48. phosphomethylpyrimidine kinase (PMPK), EC 2.7.4.7
   4-Amino-2-methyl-5-phosphomethylpyrimidine + ATP C10H12N5O13P3 → 2-Methyl-4-amino-5-hydroxymethylpyrimidine diphosphate + ADP C10H12N5O10P2
   Genes: Pcar_2235

49. 1-hydroxy-2-methyl-2-(E)-butenyl 4-diphosphate reductase (ipdp) (IPDPS), EC 1.17.1.2
   H+ + 1-hydroxy-2-methyl-2-(E)-butenyl 4-diphosphate + Nicotinamide adenine dinucleotide - reduced → H2O + Isopentenyl diphosphate + Nicotinamide adenine dinucleotide
   Genes: Pcar_1883

50. 2-C-methyl-D-erythritol 4-phosphate cytidylyltransferase (MEPCT), EC 2.7.7.60
   2-C-methyl-D-erythritol 4-phosphate + CTP C9H12N3O14P3 + H+ → 4-(cytidine 5'-diphospho)-2-C-methyl-D-erythritol + Diphosphate
   Genes: Pcar_0103

51. 4-(cytidine 5'-diphospho)-2-C-methyl-D-erythritol kinase (CDPMEK), EC 2.7.1.148
   4-(cytidine 5'-diphospho)-2-C-methyl-D-erythritol + ATP C10H12N5O13P3 → 2-phospho-4-(cytidine 5'-diphospho)-2-C-methyl-D-erythritol + ADP C10H12N5O10P2 + H+
   Genes: Pcar_2005

52. 2-C-methyl-D-erythritol 2,4-cyclodiphosphate synthase (MECDPS), EC 4.6.1.12
   2-phospho-4-(cytidine 5'-diphospho)-2-C-methyl-D-erythritol → 2-C-methyl-D-erythritol 2,4-cyclodiphosphate + CMP C9H12N3O8P
   Genes: Pcar_0102

53. 3-methyl-2-oxobutanoate hydroxymethyltransferase (MOHMT), EC 2.1.2.11
   3-Methyl-2-oxobutanoate + H2O + 5,10-Methylenetetrahydrofolate → 2-Dehydropantoate + 5,6,7,8-Tetrahydrofolate
   Genes: Pcar_1830

54. 2-dehydropantoate 2-reductase (DPR), EC 1.1.1.169
   2-Dehydropantoate + H+ + Nicotinamide adenine dinucleotide phosphate - reduced → Nicotinamide adenine dinucleotide phosphate + (R)-Pantoate

55. NAD kinase (NADK), EC 2.7.1.23
   ATP C10H12N5O13P3 + Nicotinamide adenine dinucleotide → ADP C10H12N5O10P2 + H+ + Nicotinamide adenine dinucleotide phosphate
   Genes: Pcar_2327

56. NAD synthase (nh4) (NADS1), EC 6.3.1.5, 6.3.5.1
   ATP C10H12N5O13P3 + Deamino-NAD+ + Ammonium → AMP C10H12N5O7P + H+ + Nicotinamide adenine dinucleotide + Diphosphate
   Genes: Pcar_2216

57. nicotinamidase (NNAM), EC 3.5.1.19
   H2O + Nicotinamide → Nicotinate + Ammonium
   Genes: Pcar_1461

58. nicotinic acid mononucleotide pyrophosphorylase (NAMNPP), EC 6.3.4.21
   ATP C10H12N5O13P3 + H2O + Nicotinate + 5-Phospho-alpha-D-ribose 1-diphosphate → ADP C10H12N5O10P2 + Nicotinate D-ribonucleotide + Phosphate + Diphosphate
   Genes: Pcar_0167 or Pcar_1071

59. nicotinate-nucleotide-dimethylbenzimidazole phosphoribosyltransferase (NNDMBRT), EC 2.4.2.21
   5,6-Dimethylbenzimidazole + Nicotinate D-ribonucleotide → N1-(5-Phospho-alpha-D-ribosyl)-5,6-dimethylbenzimidazole + H+ + Nicotinate
   Genes: Pcar_0486

60. phosphopantothenoylcysteine decarboxylase (PPCDC), EC 4.1.1.36
   N-((R)-4-Phosphopantothenoyl)-L-cysteine + H+ → CO2 + Pantetheine 4'-phosphate
   Genes: Pcar_2011

61. protoporphyrinogen oxidase (PPPGO), EC 1.3.3.4
   1.5 O2 + Protoporphyrinogen IX → 3 H2O + Protoporphyrin
   Genes: Pcar_0772

62. Heme B synthesis reaction (FCLT), EC 4.99.1.1
   Fe2+ + Protoporphyrin → H+ + Protoheme C34H30FeN4O4
   Genes: Pcar_0770

63. quinolinate synthase (QULNS), EC 2.5.1.72
   Dihydroxyacetone phosphate + Iminoaspartate → 2 H2O + Phosphate + Quinolinate
   Genes: Pcar_1727 or Pcar_0092

64. nicotinate-nucleotide diphosphorylase (carboxylating) (NNDPR), EC 2.4.2.19
   2 H+ + 5-Phospho-alpha-D-ribose 1-diphosphate + Quinolinate → CO2 + Nicotinate D-ribonucleotide + Diphosphate
   Genes: Pcar_1972

65. sirohydrochlorin ferrochetalase (SHCHF), EC 4.99.1.4
   Fe2+ + Sirohydrochlorin C42H38N4O16 → 2 H+ + Siroheme C42H36FeN4O16
   Genes: Pcar_3066 or Pcar_0489

Genes: Pcar_0487, Pcar_1003, Pcar_0976, Pcar_0977, Pcar_2359, Pcar_1445, Pcar_1828, Pcar_3106, Pcar_0482, Pcar_2005, Pcar_1666, Pcar_0476, Pcar_0471, Pcar_0472, Pcar_0470, Pcar_0884, Pcar_1447, Pcar_1459, Pcar_2754, Pcar_0738, Pcar_1668, Pcar_1883, Pcar_0757, Pcar_1667, Pcar_0770, Pcar_2151, Pcar_0266, Pcar_3064, Pcar_1650, Pcar_2698, Pcar_1287, Pcar_0316, Pcar_3063, Pcar_2235, Pcar_0102, Pcar_0103, Pcar_1830, Pcar_2327, Pcar_2216, Pcar_0167, Pcar_1071, Pcar_1461, Pcar_0486, Pcar_1972, Pcar_3006, Pcar_0318, Pcar_3105, Pcar_2342, Pcar_1829, Pcar_0088, Pcar_1002, Pcar_3061, Pcar_2011, Pcar_0772, Pcar_1727, Pcar_0092, Pcar_1446, Pcar_1448, Pcar_3066, Pcar_0489, Pcar_0610, Pcar_0050, Pcar_0339, Pcar_0340, Pcar_0609, Pcar_0608, Pcar_0611, Pcar_0338, Pcar_0028, Pcar_0607, Pcar_0342, Pcar_3062, Pcar_0769